Valine, leucine and isoleucine degradation in [Firmicutes] bacterium CAG:313 (metagenomic species pangenome msp_0821)
Subsystem of Gut microbiome atlas model msp_0821, a genome-scale metabolic model of [Firmicutes] bacterium CAG:313 (metagenomic species pangenome msp_0821). It holds 3 reactions.
The model file names no subsystems; reactions are grouped by the subsystem or pathway that their identifiers have in BiGG, VMH, KEGG or MetaCyc, so a group may be only a fragment of its pathway.

- 3-Hydroxyisovaleryl-CoA => H2O + Dimethylacryloyl-CoA in the cytosol. 3-Hydroxyisopentyl-CoA hydro-lyase (EC 4.2.1.17), no gene assigned.
- 2-methyl-3-hydroxy-butyryl-CoA <=> H2O + Tiglyl-CoA in the cytosol. (2S,3S)-3-Hydroxy-2-methylbutanoyl-CoA hydro-liase (EC 4.2.1.17), no gene assigned.
- H2O + Methacrylyl-CoA <=> (S)-3-Hydroxyisobutyryl-CoA in the cytosol. (S)-3-Hydroxyisobutyryl-CoA hydro-lyase (EC 4.2.1.17), no gene assigned.